P_copri_DSM18205 (cumbof/muODE): L-histidine biosynthesis
Organism: an organism or community that the file does not name
11 reactions and 10 genes.

1. 1-(5-phospho-D-ribosyl)-ATP:diphosphate phospho-alpha-D-ribosyl-transferase, EC 2.4.2.17
   ATP + PRPP -> PPi + H+ + Phosphoribosyl-ATP  (cytosol)
   Genes: NZ_GG662007_1_767
   KEGG R01071; MetaNetX MNXR96132

2. Phosphoribosyl-ATP pyrophosphohydrolase, EC 3.6.1.31
   H2O + Phosphoribosyl-ATP -> PPi + 2 H+ + Phosphoribosyl-AMP  (cytosol)
   Genes: NZ_GG662007_1_764
   KEGG R04035; MetaNetX MNXR103155

3. 1-(5-phospho-D-ribosyl)-AMP 1,6-hydrolase, EC 3.5.4.19
   H2O + Phosphoribosyl-AMP <-> phosphoribosylformiminoaicar-phosphate  (cytosol)
   Genes: NZ_GG662007_1_764
   KEGG R04037; MetaNetX MNXR103154

4. N-(5'-Phospho-D-ribosylformimino)-5-amino-1- (5''-phospho-D-ribosyl)-4-imidazolecarboxamide ketol-isomerase, EC 5.3.1.16
   H+ + phosphoribosylformiminoaicar-phosphate <-> phosphoribulosylformimino-AICAR-phosphate  (cytosol)
   Genes: NZ_GG662007_1_764 or NZ_GG662014_1_411
   KEGG R04640; MetaNetX MNXR103169

5. Imidazole-glycerol-3-phosphate synthase, EC 4.3.2.10
   2 H+ + L-Glutamate + D-erythro-imidazol-glycerol-phosphate + AICAR <-> L-Glutamine + phosphoribulosylformimino-AICAR-phosphate  (cytosol)
   Genes: NZ_GG662012_1_211 and NZ_GG662012_1_212
   KEGG R04558; MetaNetX MNXR100811

6. L-Histidinol-phosphate phosphohydrolase, EC 3.1.3.15
   H2O + L-histidinol-phosphate -> Phosphate + L-Histidinol  (cytosol)
   Genes: NZ_GG662011_1_49 or NZ_GG662011_1_78
   KEGG R03013; MetaNetX MNXR100642

7. L-Histidinol:NAD+ oxidoreductase, EC 1.1.1.23
   H2O + 2 NAD + L-Histidinol -> 3 H+ + 2 NADH + L-Histidine  (cytosol)
   Genes: NZ_GG662007_1_766
   KEGG R01158; MetaNetX MNXR100587

8. L-Histidinol:NAD+ oxidoreductase, EC 1.1.1.23
   NAD + L-Histidinol <-> H+ + NADH + L-Histidinal  (cytosol)
   Genes: NZ_GG662007_1_766
   KEGG R03012; MetaNetX MNXR107887

9. L-Histidinal:NAD+ oxidoreductase, EC 1.1.1.23
   H2O + NAD + L-Histidinal -> 2 H+ + NADH + L-Histidine  (cytosol)
   Genes: NZ_GG662007_1_766
   KEGG R01163; MetaNetX MNXR106847

10. 5-Amino-2-oxopentanoate:2-oxoglutarate aminotransferase, EC 2.6.1.9
   2-Oxoglutarate + L-histidinol-phosphate <-> L-Glutamate + imidazole acetol-phosphate  (cytosol)
   Genes: NZ_GG662007_1_257
   KEGG R03243; MetaNetX MNXR95852

11. D-erythro-1-(Imidazol-4-yl)glycerol 3-phosphate hydro-lyase, EC 4.2.1.19
   D-erythro-imidazol-glycerol-phosphate -> H2O + imidazole acetol-phosphate  (cytosol)
   Genes: NZ_GG662007_1_765
   KEGG R03457; MetaNetX MNXR100813

Genes: NZ_GG662007_1_767, NZ_GG662007_1_766, NZ_GG662011_1_49, NZ_GG662011_1_78, NZ_GG662007_1_257, NZ_GG662007_1_765, NZ_GG662007_1_764, NZ_GG662012_1_211, NZ_GG662012_1_212, NZ_GG662014_1_411